# Cardiolipin Biosynthesis CL(i-12:0/i-15:0/a-21:0/i-24:0) (SMP0052121, PW053029)

Organism: Homo sapiens
Category: Disease

## Description
Cardiolipin (CL) is an important component of the inner mitochondrial membrane where it constitutes about 20% of the total lipid composition. It is essential for the optimal function of numerous enzymes that are involved in mitochondrial energy metabolism. (Wikipedia) Cardiolipin biosynthesis occurs mainly in the mitochondria, but there also exists an alternative synthesis route for CDP-diacylglycerol that takes place in the endoplasmic reticulum. This second route may supplement this pathway. All membrane-localized enzymes are coloured dark green in the image. First, dihydroxyacetone phosphate (or glycerone phosphate) from glycolysis is used by the cytosolic enzyme glycerol-3-phosphate dehydrogenase [NAD(+)] to synthesize sn-glycerol 3-phosphate. Second, the mitochondrial outer membrane enzyme glycerol-3-phosphate acyltransferase esterifies an acyl-group to the sn-1 position of sn-glycerol 3-phosphate to form 1-acyl-sn-glycerol 3-phosphate (lysophosphatidic acid or LPA). Third, the enzyme 1-acyl-sn-glycerol-3-phosphate acyltransferase converts LPA into phosphatidic acid (PA or 1,2-diacyl-sn-glycerol 3-phosphate) by esterifying an acyl-group to the sn-2 position of the glycerol backbone. PA is then transferred to the inner mitochondrial membrane to continue cardiolipin synthesis. Fourth, magnesium-dependent phosphatidate cytidylyltransferase catalyzes the conversion of PA into CDP-diacylglycerol. Fifth, CDP-diacylglycerol--glycerol-3-phosphate 3-phosphatidyltransferase synthesizes phosphatidylglycerophosphate (PGP). Sixth, phosphatidylglycerophosphatase and protein-tyrosine phosphatase dephosphorylates PGP to form phosphatidylglycerol (PG). Last, cardiolipin synthase catalyzes the synthesis of cardiolipin by transferring a phosphatidyl group from a second CDP-diacylglycerol to PG. It requires a divalent metal cation cofactor. Newly synthesized cardiolipins undergo remodeling, a process carried out by the enzyme tafazzin. A mutated tafazzin gene disrupts this post-synthetic remodeling and causes Barth syndrome (BTHS), an X-linked human disease (PMID: 16973164). BTHS patients seem to lack acyl specificity and consequently, many potential cardiolipin species can exist (PMID: 16226238).

## Reactions and transport
1. NADH + Dihydroxyacetone phosphate + Hydrogen Ion => NAD + Glycerol 3-phosphate; catalyst: Glycerol-3-phosphate dehydrogenase [NAD(+)], cytoplasmic (GPD1)
2. Isododecanoyl-CoA + Glycerol 3-phosphate => Coenzyme A + LPA(i-12:0/0:0); catalyst: Glycerol-3-phosphate acyltransferase 1, mitochondrial (GPAM)
3. LPA(i-12:0/0:0) + Isopentadecanoyl-CoA => Coenzyme A + PA(i-12:0/i-15:0); catalyst: 1-acyl-sn-glycerol-3-phosphate acyltransferase epsilon (AGPAT5)
4. Cytidine triphosphate + PA(i-12:0/i-15:0) => Pyrophosphate + CDP-DG(i-12:0/i-15:0); catalyst: Phosphatidate cytidylyltransferase 2 (CDS2); EC 2.7.7.41
5. Glycerol 3-phosphate + CDP-DG(i-12:0/i-15:0) => PGP(i-12:0/i-15:0) + Cytidine monophosphate; catalyst: CDP-diacylglycerol--glycerol-3-phosphate 3-phosphatidyltransferase, mitochondrial (PGS1); EC 2.7.8.5
6. PGP(i-12:0/i-15:0) + Water => PG(i-12:0/i-15:0) + Phosphate; catalyst: Phosphatidylglycerophosphatase and protein-tyrosine phosphatase 1 (PTPMT1)
7. CDP-DG(a-21:0/i-24:0) + PG(i-12:0/i-15:0) => Cytidine monophosphate + CL(i-12:0/i-15:0/a-21:0/i-24:0); catalyst: Cardiolipin synthase (CRLS1)

## Linked pathways
Glycolysis via Dihydroxyacetone phosphate

## Proteins
Phosphatidate cytidylyltransferase 2 (CDS2, O95674); Cardiolipin synthase (CRLS1, Q9UJA2); CDP-diacylglycerol--glycerol-3-phosphate 3-phosphatidyltransferase, mitochondrial (PGS1, Q32NB8); Glycerol-3-phosphate acyltransferase 1, mitochondrial (GPAM, Q9HCL2); Glycerol-3-phosphate dehydrogenase [NAD(+)], cytoplasmic (GPD1, P21695); Phosphatidylglycerophosphatase and protein-tyrosine phosphatase 1 (PTPMT1, Q8WUK0); 1-acyl-sn-glycerol-3-phosphate acyltransferase epsilon (AGPAT5, Q9NUQ2)

## Metabolites
CDP-DG(a-21:0/i-24:0); CDP-DG(i-12:0/i-15:0); CL(i-12:0/i-15:0/a-21:0/i-24:0); Coenzyme A; Cytidine monophosphate; Cytidine triphosphate; Dihydroxyacetone phosphate; Glycerol 3-phosphate; Hydrogen Ion; Isododecanoyl-CoA; Isopentadecanoyl-CoA; LPA(i-12:0/0:0); NAD; NADH; PA(i-12:0/i-15:0); PG(i-12:0/i-15:0); PGP(i-12:0/i-15:0); Phosphate; Pyrophosphate; Water

## References
PMID 16678169, PMID 21173190, PMID 22409430, PMID 18238778, PMID 16460752, PMID 24549054, PMID 7772607, PMID 14702039, PMID 17974005